De Novo Triacylglycerol Biosynthesis TG(20:3(5Z,8Z,11Z)/22:5(4Z,7Z,10Z,13Z,16Z)/24:0) (SMP0067937, PW068947)

Organism: Mus musculus
Category: Metabolite Pathway / Metabolic

Summary:
A triglyceride (TG, triacylglycerol, TAG, or triacylglyceride) is an ester derived from glycerol and three fatty acids. Triglycerides are the main constituents of body fat in humans and other animals, as well as vegetable fat. They are also present in the blood to enable the bidirectional transference of adipose fat and blood glucose from the liver, and are a major component of human skin oils (Wikipedia). De novo biosynthesis of triglycerides is also known as the phosphatidic acid pathway, and it is mainly associated with the liver and adipose tissue. All membrane-localized enzymes are coloured dark green in the image. First, dihydroxyacetone phosphate (or glycerone phosphate) from glycolysis is used by the cytosolic enzyme glycerol-3-phosphate dehydrogenase [NAD(+)] to synthesize sn-glycerol 3-phosphate. Second, the mitochondrial outer membrane enzyme glycerol-3-phosphate acyltransferase esterifies an acyl-group to the sn-1 position of sn-glycerol 3-phosphate to form 1-acyl-sn-glycerol 3-phosphate (lysophosphatidic acid or LPA). The next three steps are localized to the endoplasmic reticulum membrane. The enzyme 1-acyl-sn-glycerol-3-phosphate acyltransferase converts LPA into phosphatidic acid (1,2-diacyl-sn-glycerol 3-phosphate) by esterifying an acyl-group to the sn-2 position of the glycerol backbone. Next, magnesium-dependent phosphatidate phosphatase catalyzes the conversion of phosphatidic acid into diacylglycerol. Last, the enzyme diacylglycerol O-acyltransferase synthesizes triacylglycerol from diacylglycerol and a fatty acyl-CoA.

Proteins:
Diacylglycerol O-acyltransferase 1 (Dgat1, Q9Z2A7); Glycerol-3-phosphate acyltransferase 1, mitochondrial (Gpam, Q61586); Phosphatidate phosphatase LPIN1 (Lpin1, Q91ZP3); 1-acyl-sn-glycerol-3-phosphate acyltransferase beta (Agpat2, Q8K3K7); Glycerol-3-phosphate dehydrogenase [NAD(+)], cytoplasmic (Gpd1, P13707)

Metabolites:
Coenzyme A; DG(20:3(5Z,8Z,11Z)/22:5(4Z,7Z,10Z,13Z,16Z)/0:0); Dihydroxyacetone phosphate; Glycerol 3-phosphate; Hydrogen Ion; LPA(20:3(5Z,8Z,11Z)/0:0); Meadoyl-CoA; NAD; NADH; Osbondoyl-CoA; PA(20:3(5Z,8Z,11Z)/22:5(4Z,7Z,10Z,13Z,16Z)); Phosphate; TG(20:3(5Z,8Z,11Z)/22:5(4Z,7Z,10Z,13Z,16Z)/24:0); Tetracosanoyl-CoA; Water

Reactions and transport:
1. NADH + Dihydroxyacetone phosphate + Hydrogen Ion => NAD + Glycerol 3-phosphate; enzyme: Glycerol-3-phosphate dehydrogenase [NAD(+)], cytoplasmic (Gpd1)
2. Meadoyl-CoA + Glycerol 3-phosphate => Coenzyme A + LPA(20:3(5Z,8Z,11Z)/0:0); enzyme: Glycerol-3-phosphate acyltransferase 1, mitochondrial (Gpam)
3. Transport: LPA(20:3(5Z,8Z,11Z)/0:0) [Mitochondrial Outer Membrane] => LPA(20:3(5Z,8Z,11Z)/0:0) [Endoplasmic Reticulum Membrane]
4. Osbondoyl-CoA + LPA(20:3(5Z,8Z,11Z)/0:0) => Coenzyme A + PA(20:3(5Z,8Z,11Z)/22:5(4Z,7Z,10Z,13Z,16Z)); enzyme: 1-acyl-sn-glycerol-3-phosphate acyltransferase beta (Agpat2)
5. Water + PA(20:3(5Z,8Z,11Z)/22:5(4Z,7Z,10Z,13Z,16Z)) => DG(20:3(5Z,8Z,11Z)/22:5(4Z,7Z,10Z,13Z,16Z)/0:0) + Phosphate; enzyme: Phosphatidate phosphatase LPIN1 (Lpin1)
6. Tetracosanoyl-CoA + DG(20:3(5Z,8Z,11Z)/22:5(4Z,7Z,10Z,13Z,16Z)/0:0) => Coenzyme A + TG(20:3(5Z,8Z,11Z)/22:5(4Z,7Z,10Z,13Z,16Z)/24:0); enzyme: Diacylglycerol O-acyltransferase 1 (Dgat1)

Linked pathways:
Glycolysis via Dihydroxyacetone phosphate

References:
PMID 8944226, PMID 3027100, PMID 3755721, PMID 3015943, PMID 11792863, PMID 11138012, PMID 16141072